blankName (saracardoso/Metabolic_Models): Terpenoid backbone biosynthesis
Organism: Homo sapiens
10 reactions and 8 genes.

- acetoacetyl-CoA + acetyl-CoA + H2O -> CoA + H+ + HMG-CoA in the mitochondria. MAR01573 (EC 2.3.3.10), encoded by HMGCS2. PMID 11479731, 11087424, 11108725, 1358203, 7893153. KEGG R01978; MetaNetX MNXR100660, MNXR107257.
- farnesyl-PP + 7 isopentenyl-pPP -> all-trans-decaprenyl-diphosphate + 7 PPi in the cytosol. MAR06901 (EC 2.5.1.91), encoded by PDSS1 or PDSS2. KEGG R09249; MetaNetX MNXR97778.
- 4-hydroxybenzoate + all-trans-decaprenyl-diphosphate -> 3-decaprenyl-4-hydroxybenzoate + PPi in the mitochondria. MAR06903 (EC 2.5.1.39), encoded by COQ2. KEGG R07273; MetaNetX MNXR110956.
- 3-decaprenyl-4-hydroxybenzoate + H+ + NADPH + O2 -> 3,4-dihydroxy-5-all-trans-decaprenylbenzoate + H2O + NADP+ in the mitochondria. MAR06904 (EC 1.14.13.-), encoded by COQ6. Closed in the default model.
- 3,4-dihydroxy-5-all-trans-decaprenylbenzoate + SAM -> 3-methoxy-4-hydroxy-5-all-trans-decaprenylbenzoate + H+ + SAH in the mitochondria. MAR06905 (EC 2.1.1.114), encoded by COQ3.
- 3-methoxy-4-hydroxy-5-all-trans-decaprenylbenzoate + H+ -> 2-methoxy-6-(all-trans-decaprenyl)phenol + CO2 in the mitochondria. MAR06906 (EC 4.1.1.-), no gene assigned.
- 2-methoxy-6-(all-trans-decaprenyl)phenol + H+ + NADPH + O2 -> 2-methoxy-6-all trans-decaprenyl-2-methoxy-1,4-benzoquinol + H2O + NADP+ in the mitochondria. MAR06907 (EC 1.14.13.-), encoded by COQ6.
- 2-methoxy-6-all trans-decaprenyl-2-methoxy-1,4-benzoquinol + SAM -> 6-methoxy-3-methyl-2-all-trans-decaprenyl-1,4-benzoquinol + H+ + SAH in the mitochondria. MAR06908 (EC 2.1.1.201), encoded by COQ5.
- 6-methoxy-3-methyl-2-all-trans-decaprenyl-1,4-benzoquinol + H+ + NADPH + O2 -> 3-demethylubiquinol-10 + H2O + NADP+ in the mitochondria. MAR06909 (EC 1.14.-.-), encoded by COQ7.
- 3-demethylubiquinol-10 + SAM -> H+ + SAH + ubiquinol in the mitochondria. MAR06910 (EC 2.1.1.64), encoded by COQ3. MetaNetX MNXR122729.

Genes: HMGCS2, PDSS1, PDSS2, COQ2, COQ6, COQ3, COQ5, COQ7